Cardiolipin Biosynthesis CL(a-13:0/a-17:0/i-18:0/a-13:0) (SMP0044504, PW045408)

Organism: Homo sapiens
Category: Disease

Description
Cardiolipin (CL) is an important component of the inner mitochondrial membrane where it constitutes about 20% of the total lipid composition. It is essential for the optimal function of numerous enzymes that are involved in mitochondrial energy metabolism. (Wikipedia) Cardiolipin biosynthesis occurs mainly in the mitochondria, but there also exists an alternative synthesis route for CDP-diacylglycerol that takes place in the endoplasmic reticulum. This second route may supplement this pathway. All membrane-localized enzymes are coloured dark green in the image. First, dihydroxyacetone phosphate (or glycerone phosphate) from glycolysis is used by the cytosolic enzyme glycerol-3-phosphate dehydrogenase [NAD(+)] to synthesize sn-glycerol 3-phosphate. Second, the mitochondrial outer membrane enzyme glycerol-3-phosphate acyltransferase esterifies an acyl-group to the sn-1 position of sn-glycerol 3-phosphate to form 1-acyl-sn-glycerol 3-phosphate (lysophosphatidic acid or LPA). Third, the enzyme 1-acyl-sn-glycerol-3-phosphate acyltransferase converts LPA into phosphatidic acid (PA or 1,2-diacyl-sn-glycerol 3-phosphate) by esterifying an acyl-group to the sn-2 position of the glycerol backbone. PA is then transferred to the inner mitochondrial membrane to continue cardiolipin synthesis. Fourth, magnesium-dependent phosphatidate cytidylyltransferase catalyzes the conversion of PA into CDP-diacylglycerol. Fifth, CDP-diacylglycerol--glycerol-3-phosphate 3-phosphatidyltransferase synthesizes phosphatidylglycerophosphate (PGP). Sixth, phosphatidylglycerophosphatase and protein-tyrosine phosphatase dephosphorylates PGP to form phosphatidylglycerol (PG). Last, cardiolipin synthase catalyzes the synthesis of cardiolipin by transferring a phosphatidyl group from a second CDP-diacylglycerol to PG. It requires a divalent metal cation cofactor. Newly synthesized cardiolipins undergo remodeling, a process carried out by the enzyme tafazzin. A mutated tafazzin gene disrupts this post-synthetic remodeling and causes Barth syndrome (BTHS), an X-linked human disease (PMID: 16973164). BTHS patients seem to lack acyl specificity and consequently, many potential cardiolipin species can exist (PMID: 16226238).

Proteins
Phosphatidate cytidylyltransferase 2 (CDS2, O95674); Cardiolipin synthase (CRLS1, Q9UJA2); CDP-diacylglycerol--glycerol-3-phosphate 3-phosphatidyltransferase, mitochondrial (PGS1, Q32NB8); Glycerol-3-phosphate acyltransferase 1, mitochondrial (GPAM, Q9HCL2); Glycerol-3-phosphate dehydrogenase [NAD(+)], cytoplasmic (GPD1, P21695); Phosphatidylglycerophosphatase and protein-tyrosine phosphatase 1 (PTPMT1, Q8WUK0); 1-acyl-sn-glycerol-3-phosphate acyltransferase epsilon (AGPAT5, Q9NUQ2)

Metabolites
Anteisoheptadecanoyl-CoA; Anteisotridecanoyl-CoA; CDP-DG(a-13:0/a-17:0); CDP-DG(i-18:0/a-13:0); CL(a-13:0/a-17:0/i-18:0/a-13:0); Coenzyme A; Cytidine monophosphate; Cytidine triphosphate; Dihydroxyacetone phosphate; Glycerol 3-phosphate; Hydrogen Ion; LPA(a-13:0/0:0); NAD; NADH; PA(a-13:0/a-17:0); PG(a-13:0/a-17:0); PGP(a-13:0/a-17:0); Phosphate; Pyrophosphate; Water

Steps
1. NADH + Dihydroxyacetone phosphate + Hydrogen Ion => NAD + Glycerol 3-phosphate; enzyme: Glycerol-3-phosphate dehydrogenase [NAD(+)], cytoplasmic (GPD1)
2. Anteisotridecanoyl-CoA + Glycerol 3-phosphate => Coenzyme A + LPA(a-13:0/0:0); enzyme: Glycerol-3-phosphate acyltransferase 1, mitochondrial (GPAM)
3. Anteisoheptadecanoyl-CoA + LPA(a-13:0/0:0) => Coenzyme A + PA(a-13:0/a-17:0); enzyme: 1-acyl-sn-glycerol-3-phosphate acyltransferase epsilon (AGPAT5)
4. Cytidine triphosphate + PA(a-13:0/a-17:0) => CDP-DG(a-13:0/a-17:0) + Pyrophosphate; enzyme: Phosphatidate cytidylyltransferase 2 (CDS2); EC 2.7.7.41
5. CDP-DG(a-13:0/a-17:0) + Glycerol 3-phosphate => Cytidine monophosphate + PGP(a-13:0/a-17:0); enzyme: CDP-diacylglycerol--glycerol-3-phosphate 3-phosphatidyltransferase, mitochondrial (PGS1); EC 2.7.8.5
6. Water + PGP(a-13:0/a-17:0) => PG(a-13:0/a-17:0) + Phosphate; enzyme: Phosphatidylglycerophosphatase and protein-tyrosine phosphatase 1 (PTPMT1)
7. CDP-DG(i-18:0/a-13:0) + PG(a-13:0/a-17:0) => Cytidine monophosphate + CL(a-13:0/a-17:0/i-18:0/a-13:0); enzyme: Cardiolipin synthase (CRLS1)

Linked pathways
Glycolysis via Dihydroxyacetone phosphate

References
PMID 16678169, PMID 21173190, PMID 22409430, PMID 18238778, PMID 16460752, PMID 24549054, PMID 7772607, PMID 14702039, PMID 17974005